L-valine degradation III (oxidative Stickland reaction) in an organism or community that the file does not name
Subsystem of GCA_029023785.1 (dienerlab/2026_strain_course), a genome-scale metabolic model of an organism or community that the file does not name. It holds 3 reactions and 1 gene.

1. L-Leucine:2-oxoglutarate aminotransferase, EC 2.6.1.42
   2-Oxoglutarate + L-Leucine <=> L-Glutamate + 4MOP  (cytosol)
   Genes: CP118955_1_1358

2. L-Valine:2-oxoglutarate aminotransferase, EC 2.6.1.42
   2-Oxoglutarate + L-Valine <=> L-Glutamate + 3-Methyl-2-oxobutanoate  (cytosol)
   Genes: CP118955_1_1358

3. L-Isoleucine:2-oxoglutarate aminotransferase, EC 2.6.1.42
   2-Oxoglutarate + L-Isoleucine <=> L-Glutamate + 3MOP  (cytosol)
   Genes: CP118955_1_1358